A KEGG organism pathway
Organism: Shigella flexneri 2003036 (Prokaryotes > Bacteria > Enterobacteria > Shigella)
Genes are placed on KEGG's reference pathway by orthology. The organism may not use every step.

Reactions
* Palmitoyl-CoA => Hexadecanoic acid. Palmitoyl-CoA + H2O <=> CoA + Hexadecanoic acid (R01274, EC 3.1.2.2, 3.1.2.20, 3.1.2.-). Catalysed by acyl-CoA thioesterase I: SFy_0556; acyl-CoA thioesterase II: SFy_0501; acyl-CoA thioesterase: SFy_1806.

Name of this pathway: Biosynthesis of unsaturated fatty acids - Shigella flexneri 2003036
KEGG pathway sfn01040
Class: Metabolism > Lipid metabolism
